Ochrobactrum_A_rhizosphaerae_MAG_03__testmultiplegenomes.RAST.fbamodel (TheMEMOLab/SalmonMicrobialGenomeAtlas_SMGA): superpathway of chorismate metabolism
Organism: an organism or community that the file does not name
4 reactions and 3 genes.
The model file names no subsystems; reactions are grouped by the subsystem or pathway that their identifiers have in BiGG, VMH, KEGG or MetaCyc, so a group may be only a fragment of its pathway.

reaction | equation | compartment | EC | gene rule | PMID
rxn08353_c0: 5 demethylubiquinone 8 methyltransferase | S-Adenosyl-L-methionine + 2-Octaprenyl-3-methyl-5-hydroxy-6-methoxy-1,4-benzoquinol <-> S-Adenosyl-homocysteine + H+ + Ubiquinol-8 | cytosol_0 | 2.1.1.64 | Ochrobactrum_A_rhizosphaerae_MAG_03__testmultiplegenomes.RAST.CDS.1034 | -
rxn09039_c0: 2-Octaprenyl-6-methoxy-benzoquinol methylase | S-Adenosyl-L-methionine + 2-Octaprenyl-6-methoxy-1,4-benzoquinol <-> S-Adenosyl-homocysteine + H+ + 2-Octaprenyl3-methyl-6-methoxy- 1,4-benzoquinol | cytosol_0 | 2.1.1.201 | Ochrobactrum_A_rhizosphaerae_MAG_03__testmultiplegenomes.RAST.CDS.818 | -
rxn00299_c0: GTP 7,8-8,9-dihydrolase | H2O + GTP -> Formate + H+ + 7,8-Dihydroneopterin 3'-triphosphate | cytosol_0 | 3.5.4.16 | Ochrobactrum_A_rhizosphaerae_MAG_03__testmultiplegenomes.RAST.CDS.52 | -
rxn08333_c0: 1,4-dihydroxy-2-naphthoate octaprenyltransferase | Farnesylfarnesylgeraniol + 1-4-Dihydroxy-2-naphthoate -> CO2 + 2-Demethylmenaquinol 8 + PPi | cytosol_0 | 2.5.1.74 | unknown gene | -